Muricauda_eckloniae (AuReMe/HoloInteract), a genome-scale metabolic model of an organism or community that the file does not name: subsystems with one or two reactions (part 3 of 3)
The model file names no subsystems; reactions are grouped by the subsystem or pathway that their identifiers have in BiGG, VMH, KEGG or MetaCyc, so a group may be only a fragment of its pathway.

glutathione-mediated detoxification II
- an L-cysteine-S-conjugate + H2O → a thiol + pyruvate + ammonium in the cytosol. L-cysteine-S-conjugate thiol-lyase (deaminating), encoded by (BSI__Clin_U_DA1__k141_119494_68) or (BSI__Clin_U_DA1__k141_17063_92).

rutin degradation (plants)
- rutin + H2O → quercetin-3-O-β-D-glucoside + β-L-rhamnopyranose in the cytosol. rutin rhamnosidase, encoded by (BSI__Clin_U_DA1__k141_194361_303) or (BSI__Clin_U_DA1__k141_60529_387) or (BSI__Clin_U_DA1__k141_60529_248) or (BSI__Clin_U_DA1__k141_194361_158).

L-leucine degradation I
- (S)-3-hydroxy-3-methylglutaryl-CoA ⇌ acetoacetate + acetyl-CoA in the cytosol. (S)-3-Hydroxy-3-methylglutaryl-CoA acetoacetate-lyase, encoded by BSI__Clin_U_DA1__k141_137024_105.
- (S)-3-hydroxy-3-methylglutaryl-CoA ⇌ H2O + 3-methylglutaconyl-CoA in the cytosol. (S)-3-Hydroxy-3-methylglutaryl-CoA hydro-lyase, encoded by BSI__Clin_U_DA1__k141_119494_157.

canavanine biosynthesis
- O-ureido-L-homoserine + L-aspartate + ATP → H+ + canavaninosuccinate + AMP + diphosphate in the cytosol. RXN-10, encoded by (BSI__Clin_U_DA1__k141_60529_211) or (BSI__Clin_U_DA1__k141_60529_424).
- canavaninosuccinate ⇌ L-canavanine + fumarate in the cytosol. RXN-22, encoded by (BSI__Clin_U_DA1__k141_60529_434) or (BSI__Clin_U_DA1__k141_60529_201).

retinol biosynthesis
- β-carotene + dioxygen → 2 all-trans-retinal in the cytosol. beta-Carotene:oxygen 15,15'-oxidoreductase (bond-cleaving), encoded by (BSI__Clin_U_DA1__k141_194361_338) or (BSI__Clin_U_DA1__k141_194361_123).

reductive TCA cycle I
- succinate + CoA + ATP ⇌ succinyl-CoA + ADP + phosphate in the cytosol. Succinate:CoA ligase (ADP-forming), encoded by (BSI__Clin_U_DA1__k141_145764_250) or (BSI__Clin_U_DA1__k141_137024_117).

N6-L-threonylcarbamoyladenosine37-modified tRNA biosynthesis
- L-threonine + hydrogencarbonate + ATP ⇌ (L-threonylcarbamoyl)adenylate + diphosphate + H2O in the cytosol. ATP:L-threonyl,bicarbonate adenylyltransferase, encoded by BSI__Clin_U_DA1__k141_137024_133.
- (L-threonylcarbamoyl)adenylate + an adenine37 in tRNA → an N6-L-threonylcarbamoyladenine37 in tRNA + AMP + H+ in the cytosol. RXN-14570, encoded by BSI__Clin_U_DA1__k141_17063_186.

L-arginine biosynthesis III (via N-acetyl-L-citrulline)
- N-acetyl-L-ornithine + carbamoyl phosphate ⇌ H+ + N-acetyl-L-citrulline + phosphate in the cytosol. carbamoyl-phosphate:N2-acetyl-L-ornithine carbamoyltransferase, encoded by (BSI__Clin_U_DA1__k141_60529_205) or (BSI__Clin_U_DA1__k141_60529_430).
- N-acetyl-L-citrulline + H2O ⇌ L-citrulline + acetate in the cytosol. N-acetyl-L-citrulline amidohydrolase, encoded by (BSI__Clin_U_DA1__k141_60529_432) or (BSI__Clin_U_DA1__k141_60529_203).

L-lysine biosynthesis I
- H2O + (S)-2,3,4,5-tetrahydrodipicolinate + succinyl-CoA ⇌ N-succinyl-2-amino-6-ketopimelate + CoA in the cytosol. Succinyl-CoA:2,3,4,5-tetrahydropyridine-2,6-dicarboxylate, encoded by BSI__Clin_U_DA1__k141_137024_141.
- 2-oxoglutarate + N-succinyl-L,L-2,6-diaminopimelate ⇌ L-glutamate + N-succinyl-2-amino-6-ketopimelate in the cytosol. N-Succinyl-L-2,6-diaminoheptanedioate:2-ocoglytarate, encoded by (BSI__Clin_U_DA1__k141_60529_427) or (BSI__Clin_U_DA1__k141_60529_208) or (BSI__Clin_U_DA1__k141_137024_200).

Arginine and proline metabolism
- carbamoyl phosphate + N2-succinyl-L-ornithine ⇌ H+ + phosphate + N-succinyl-L-citrulline in the cytosol. carbamoyl-phosphate:N2-succinyl-L-ornithine carbamoyltransferase, encoded by (BSI__Clin_U_DA1__k141_60529_205) or (BSI__Clin_U_DA1__k141_60529_430).

arsenate detoxification I (glutaredoxin)
- arsenate + glutathione + a reduced glutaredoxin + 2 H+ → arsenous acid + a [glutaredoxin]-glutathione disulfide + H2O in the cytosol. arsenate reductase (glutaredoxin), encoded by (BSI__Clin_U_DA1__k141_119494_75) or (BSI__Clin_U_DA1__k141_28650_356) or (BSI__Clin_U_DA1__k141_17063_49).

indole-3-acetate biosynthesis V (bacteria and fungi)
- (indol-3-yl)acetonitrile + 2 H2O ⇌ (indol-3-yl)acetate + ammonium in the cytosol. 3-Indoleacetonitrile aminohydrolase, encoded by (BSI__Clin_U_DA1__k141_60529_191) or (BSI__Clin_U_DA1__k141_60529_444).

polymyxin resistance
- 4-amino-4-deoxy-α-L-arabinopyranosyl ditrans,octacis-undecaprenyl phosphate + α-D-Kdo-(2→4)-α-D-Kdo-(2→6)-lipid A (E. coli) → α-Kdo-(2→4)-α-Kdo-(2→6)-[P4'-α-L-ara4N]-lipid A (E. coli) + di-trans,octa-cis-undecaprenyl phosphate in the cytosol. 4-amino-4-deoxy-L-arabinose lipid A transferase, encoded by BSI__Clin_U_DA1__k141_137024_154.

superpathway of ergosterol biosynthesis I
- (R)-mevalonate + ATP ⇌ H+ + (R)-5-phosphomevalonate + ADP in the cytosol. ATP:(R)-mevalonate 5-phosphotransferase, encoded by (BSI__Clin_U_DA1__k141_60529_446) or (BSI__Clin_U_DA1__k141_60529_189).
- (R)-mevalonate diphosphate + ATP → 3-methylbut-3-en-1-yl diphosphate + CO2 + ADP + phosphate in the cytosol. ATP:(R)-5-diphosphomevalonate carboxy-lyase (dehydrating), encoded by (BSI__Clin_U_DA1__k141_60529_187) or (BSI__Clin_U_DA1__k141_60529_448).

glycerol degradation I
- glycerol + ATP ⇌ H+ + sn-glycerol 3-phosphate + ADP in the cytosol. ATP:glycerol 3-phosphotransferase, encoded by (BSI__Clin_U_DA1__k141_60529_184) or (BSI__Clin_U_DA1__k141_60529_451).
- an electron-transfer quinone + sn-glycerol 3-phosphate → an electron-transfer quinol + glycerone phosphate in the cytosol. DL-glycerol 3-phosphate oxidase (misleading), encoded by BSI__Clin_U_DA1__k141_119494_97.

alkylnitronates degradation
- aci-nitroethane + dioxygen + FMNH2 → acetaldehyde + nitrite + H2O + FMN + 2 H+ in the cytosol. ethylnitronate:oxygen 2-oxidoreductase (nitrite-forming), encoded by BSI__Clin_U_DA1__k141_119494_81.

glycerol-3-phosphate to cytochrome bo oxidase electron transfer
- sn-glycerol 3-phosphate + ubiquinone-8 → ubiquinol-8 + glycerone phosphate in the cytosol. glycerol-3-phosphate dehydrogenase (ubiquinone-8), encoded by BSI__Clin_U_DA1__k141_119494_97.
- a ubiquinone + sn-glycerol 3-phosphate → a ubiquinol + glycerone phosphate in the cytosol. sn-glycerol 3-phosphate:ubiquinone oxidoreductase, encoded by BSI__Clin_U_DA1__k141_119494_97.

protein O-mannosylation I (yeast)
- GDP-α-D-mannose + a dolichyl phosphate → a dolichyl β-D-mannosyl phosphate + GDP in the cytosol. GDP-Man:DolP mannosyltransferase, encoded by (BSI__Clin_U_DA1__k141_60529_124) or (BSI__Clin_U_DA1__k141_60529_511).

protein N-glycosylation (Haloferax volcanii)
- ω-saturated C55 dolichol phosphate + GDP-α-D-mannose ⇌ β-D-mannosyl-(C55 ω-saturated dolichyl phosphate) + GDP in the cytosol. RXN-16602, encoded by (BSI__Clin_U_DA1__k141_60529_124) or (BSI__Clin_U_DA1__k141_60529_511).

nitrate reduction IX (dissimilatory)
- a menaquinone + sn-glycerol 3-phosphate → a menaquinol + glycerone phosphate in the cytosol. RXN-15740, encoded by BSI__Clin_U_DA1__k141_119494_97.

L-lysine biosynthesis IV
- L-saccharopine + H2O + NAD+ ⇌ 2-oxoglutarate + L-lysine + NADH + H+ in the cytosol. N6-(L-1,3-Dicarboxypropyl)-L-lysine:NAD+ oxidoreductase, encoded by (BSI__Clin_U_DA1__k141_60529_118) or (BSI__Clin_U_DA1__k141_60529_517).
- L-saccharopine + NADP+ + H2O ⇌ H+ + L-glutamate + (S)-2-amino-6-oxohexanoate + NADPH in the cytosol. N6-(L-1,3-Dicarboxypropyl)-L-lysine:NADP+ oxidoreductase, encoded by (BSI__Clin_U_DA1__k141_60529_118) or (BSI__Clin_U_DA1__k141_60529_517).

pyrimidine ribonucleosides salvage II
- H+ + H2O + cytidine ⇌ uridine + ammonium in the cytosol. Cytidine aminohydrolase, encoded by (BSI__Clin_U_DA1__k141_194361_21) or (BSI__Clin_U_DA1__k141_194361_440).

N-end rule pathway I (prokaryotic)
- an L-leucyl-[tRNALeu] + an N-terminal L-lysyl-[protein] ⇌ a [protein] N-terminal L-leucyl-L-lysine + a tRNALeu + H+ in the cytosol. L-leucyl-tRNA:protein leucyltransferase, encoded by (BSI__Clin_U_DA1__k141_60529_86) or (BSI__Clin_U_DA1__k141_60529_549).
- an L-leucyl-[tRNALeu] + an N-terminal arginyl-[protein] → a [protein] N-terminal L-leucyl-L-arginine + a tRNALeu + H+ in the cytosol. RXN-17846, encoded by (BSI__Clin_U_DA1__k141_60529_86) or (BSI__Clin_U_DA1__k141_60529_549).

L-alanine biosynthesis III
- L-cysteine + an unsulfurated → L-alanine + a sulfurated in the cytosol. IscS, encoded by (BSI__Clin_U_DA1__k141_137024_186) or (BSI__Clin_U_DA1__k141_28650_135).

tetrahydrofolate biosynthesis II
- L-glutamate + tetrahydropteroate + ATP → 5,6,7,8-tetrahydrofolate + phosphate + ADP + H+ in the cytosol. RXN2DNV-43, encoded by (BSI__Clin_U_DA1__k141_194361_451) or (BSI__Clin_U_DA1__k141_194361_10).

putrescine degradation III
- acetyl-CoA + putrescine → N-acetylputrescine + CoA + H+ in the cytosol. Acetyl-CoA:alkane-alpha,omega-diamine N-acetyltransferase, encoded by (BSI__Clin_U_DA1__k141_137024_477) or (BSI__Clin_U_DA1__k141_60529_108) or (BSI__Clin_U_DA1__k141_156287_89) or (BSI__Clin_U_DA1__k141_28650_104) or (BSI__Clin_U_DA1__k141_60529_527).

spermine and spermidine degradation I
- acetyl-CoA + spermine ⇌ N1-acetylspermine + CoA + H+ in the cytosol. diamine transaminase, encoded by (BSI__Clin_U_DA1__k141_137024_477) or (BSI__Clin_U_DA1__k141_60529_108) or (BSI__Clin_U_DA1__k141_156287_89) or (BSI__Clin_U_DA1__k141_28650_104) or (BSI__Clin_U_DA1__k141_60529_527).
- acetyl-CoA + spermidine ⇌ N1-acetylspermidine + H+ + CoA in the cytosol. Spermidine acetyltransferase, encoded by (BSI__Clin_U_DA1__k141_137024_477) or (BSI__Clin_U_DA1__k141_60529_108) or (BSI__Clin_U_DA1__k141_156287_89) or (BSI__Clin_U_DA1__k141_28650_104) or (BSI__Clin_U_DA1__k141_60529_527).

phytate degradation I
- phytate + H2O → D-myo-inositol (1,2,4,5,6)-pentakisphosphate + phosphate in the cytosol. myo-Inositol-hexakisphosphate 3-phosphohydrolase, encoded by (BSI__Clin_U_DA1__k141_60529_573) or (BSI__Clin_U_DA1__k141_60529_62).

superpathway of ammonia assimilation (plants)
- 2-oxoglutarate + L-glutamine + 2 a reduced ferredoxin [iron-sulfur] cluster + 2 H+ → 2 L-glutamate + 2 an oxidized ferredoxin [iron-sulfur] cluster in the cytosol. L-glutamate:ferredoxin oxidoreductase (transaminating), encoded by (BSI__Clin_U_DA1__k141_194361_4) or (BSI__Clin_U_DA1__k141_194361_457).

L-glutamate biosynthesis IV
- L-glutamine + 2-oxoglutarate + NADH + H+ → 2 L-glutamate + NAD+ in the cytosol. L-glutamate:NAD+ oxidoreductase (transaminating), encoded by (BSI__Clin_U_DA1__k141_194361_458) or (BSI__Clin_U_DA1__k141_194361_4) or (BSI__Clin_U_DA1__k141_194361_3) or (BSI__Clin_U_DA1__k141_194361_457).

thiazole component of thiamine diphosphate biosynthesis I
- L-cysteine + a [ThiI sulfur-carrier protein]-L-cysteine → L-alanine + a [ThiI sulfur-carrier protein]-S-sulfanyl-L-cysteine in the cytosol. cysteine:[ThiI sulfur-carrier protein]-L-cysteine sulfurtransferase desulfurase, encoded by (BSI__Clin_U_DA1__k141_137024_186) or (BSI__Clin_U_DA1__k141_28650_135).

L-methionine degradation I (to L-homocysteine)
- S-adenosyl-L-homocysteine + H2O → L-homocysteine + adenosine in the cytosol. S-Adenosyl-L-homocysteine hydrolase, encoded by (BSI__Clin_U_DA1__k141_60529_69) or (BSI__Clin_U_DA1__k141_60529_566).

biotin biosynthesis I
- 2 S-adenosyl-L-methionine + a sulfurated + dethiobiotin + 2 a reduced [2Fe-2S] ferredoxin → an unsulfurated + biotin + 2 5'-deoxyadenosine + 2 L-methionine + 2 an oxidized [2Fe-2S] ferredoxin in the cytosol. bioB, encoded by (BSI__Clin_U_DA1__k141_60529_43) or (BSI__Clin_U_DA1__k141_60529_592).
- a pimeloyl-[acp] + L-alanine + H+ → (8S)-8-amino-7-oxononanoate + CO2 + a soluble [acyl-carrier protein] in the cytosol. RXN-11484, encoded by (BSI__Clin_U_DA1__k141_60529_601) or (BSI__Clin_U_DA1__k141_60529_34).

biotin biosynthesis from 8-amino-7-oxononanoate I
- S-adenosyl-L-methionine + (8S)-8-amino-7-oxononanoate ⇌ S-adenosyl-4-methylsulfanyl-2-oxobutanoate + (7R,8S)-diaminononanoate in the cytosol. S-Adenosyl-L-methionine:8-amino-7-oxononanoate aminotransferase, encoded by (BSI__Clin_U_DA1__k141_60529_597) or (BSI__Clin_U_DA1__k141_60529_38).
- (7R,8S)-diaminononanoate + CO2 + ATP → dethiobiotin + phosphate + ADP + 3 H+ in the cytosol. 7,8-Diaminononanoate:carbon-dioxide cyclo-ligase, encoded by (BSI__Clin_U_DA1__k141_60529_36) or (BSI__Clin_U_DA1__k141_60529_599).

biotin biosynthesis II
- H+ + pimeloyl-CoA + L-alanine → CO2 + CoA + (8S)-8-amino-7-oxononanoate in the cytosol. 6-Carboxyhexanoyl-CoA:L-alanine C-carboxyhexanoyltransferase, encoded by (BSI__Clin_U_DA1__k141_60529_601) or (BSI__Clin_U_DA1__k141_60529_34).

peptidoglycan biosynthesis IV (Enterococcus faecium)
- 2 {β-D-GlcNAc-(1→4)-3-O-[L-Ala-γ-D-iGln-(6-N-β-D-Asn)-L-Lys-D-Ala-D-Ala]-Mur2Ac}-PP-Und ⇌ H+ + peptidoglycan dimer (E. faeciums) + di-trans,octa-cis-undecaprenyl diphosphate in the cytosol. RXN-11350, encoded by (BSI__Clin_U_DA1__k141_28650_100) or (BSI__Clin_U_DA1__k141_194082_53) or (BSI__Clin_U_DA1__k141_194082_70).
- {β-D-GlcNAc-(1→4)-3-O-[L-Ala-γ-D-iGln-(6-N-β-D-Asn)-L-Lys-D-Ala-D-Ala]-Mur2Ac}-PP-Und + a nascent peptidoglycan (E. faeciums) → a nascent peptidoglycan (E. faeciums) + di-trans,octa-cis-undecaprenyl diphosphate + H+ in the cytosol. RXN-22557, encoded by (BSI__Clin_U_DA1__k141_28650_100) or (BSI__Clin_U_DA1__k141_194082_53) or (BSI__Clin_U_DA1__k141_194082_70).

O-antigen building blocks biosynthesis (E. coli)
- β-D-fructofuranose 6-phosphate + L-glutamine ⇌ D-glucosamine 6-phosphate + L-glutamate in the cytosol. D-fructose-6-phosphate amidotransferase, encoded by (BSI__Clin_U_DA1__k141_60529_20) or (BSI__Clin_U_DA1__k141_60529_615).

ATP biosynthesis
- ATP [cytosol] + H2O [cytosol] + 3 H+ [cytosol] ⇌ ADP [cytosol] + phosphate [cytosol] + 4 H+ [extracellular]. ATP synthase (four protons for one ATP), encoded by (BSI__Clin_U_DA1__k141_28650_74) or (BSI__Clin_U_DA1__k141_60529_23) or (BSI__Clin_U_DA1__k141_60529_612) or (BSI__Clin_U_DA1__k141_28650_71).

superpathway of coenzyme A biosynthesis I (bacteria)
- H+ + L-aspartate ⇌ β-alanine + CO2 in the cytosol. L-Aspartate 1-carboxy-lyase, encoded by (BSI__Clin_U_DA1__k141_60529_16) or (BSI__Clin_U_DA1__k141_60529_619).

L-phenylalanine degradation V
- L-phenylalanine + an N10-formyltetrahydrofolate + dioxygen → 4a-hydroxy-N10-formyltetrahydrofolate + L-tyrosine in the cytosol. RXN-13907, encoded by (BSI__Clin_U_DA1__k141_194082_40) or (BSI__Clin_U_DA1__k141_194082_83).
- 4a-hydroxy-N10-formyltetrahydrofolate ⇌ an N10-formyl-7,8-dihydrofolate + H2O in the cytosol. RXN-13908, encoded by BSI__Clin_U_DA1__k141_156287_26.

L-phenylalanine degradation I (aerobic)
- L-phenylalanine + dioxygen + a 5,6,7,8-tetrahydropteridine → L-tyrosine + a 4a-hydroxytetrahydropteridine in the cytosol. RXN66-569, encoded by (BSI__Clin_U_DA1__k141_194082_40) or (BSI__Clin_U_DA1__k141_194082_83).
- 4a-hydroxy-L-erythro-5,6,7,8-tetrahydrobiopterin → (6R)-L-erythro-6,7-dihydrobiopterin + H2O in the cytosol. (6R)-6-(L-erythro-1,2-dihydroxypropyl)-5,6,7,8-tetrahydro-4a-hydroxypterin hydro-lyase [(6R)-6-(L-erythro-1,2-dihydroxypropyl)-7,8-dihydro-6H-pterin-forming], encoded by BSI__Clin_U_DA1__k141_156287_26.

Propanoate metabolism
- H2O + 1-aminocyclopropane-1-carboxylate → ammonium + 2-oxobutanoate in the cytosol. 1-Aminocyclopropane-1-carboxylate endolyase (deaminating), encoded by (BSI__Clin_U_DA1__k141_194082_85) or (BSI__Clin_U_DA1__k141_194082_38).

diethylphosphate degradation
- ethylphosphate + H2O → phosphate + ethanol in the cytosol. RXN-8748, encoded by (BSI__Clin_U_DA1__k141_137024_215) or (BSI__Clin_U_DA1__k141_92798_6).

phosphate acquisition
- a phosphate monoester + H2O → an alcohol + phosphate in the cytosol. ACID-PHOSPHATASE-RXN, encoded by (BSI__Clin_U_DA1__k141_137024_215) or (BSI__Clin_U_DA1__k141_92798_6).

deacetylcephalosporin C biosynthesis
- isopenicillin N ⇌ penicillin N in the cytosol. rxn02896, encoded by (BSI__Clin_U_DA1__k141_60529_480) or (BSI__Clin_U_DA1__k141_60529_155) or (BSI__Clin_U_DA1__k141_42784_12).

lipoate biosynthesis and incorporation I
- an octanoyl-[acp] + a [lipoyl-carrier protein]-L-lysine → a [lipoyl-carrier protein] N6-octanoyl-L-lysine + a soluble [acyl-carrier protein] + H+ in the cytosol. LipB, encoded by (BSI__Clin_U_DA1__k141_194082_117) or (BSI__Clin_U_DA1__k141_194082_6).

D-arabitol degradation
- D-xylulose + ATP ⇌ H+ + D-xylulose 5-phosphate + ADP in the cytosol. ATP:D-xylulose 5-phosphotransferase, encoded by BSI__Clin_U_DA1__k141_42784_18.

L-arginine degradation XI
- 5-guanidino-2-oxopentanoate + H2O → 5-amino-2-oxopentanoate + urea in the cytosol. rxn02327, encoded by BSI__Clin_U_DA1__k141_42784_19.

L-arginine degradation VIII (arginine oxidase pathway)
- 4-guanidinobutanoate + H2O → 4-aminobutanoate + urea in the cytosol. 4-Guanidinobutanoate amidinohydrolase, encoded by BSI__Clin_U_DA1__k141_42784_19.

sapienate biosynthesis
- a palmitoyl-[acp] + dioxygen + 2 a reduced ferredoxin [iron-sulfur] cluster + 2 H+ → a sapienoyl-[acp] + 2 H2O + 2 an oxidized ferredoxin [iron-sulfur] cluster in the cytosol. RXN-8388, encoded by BSI__Clin_U_DA1__k141_119494_107.

palmitoleate biosynthesis II (plants and bacteria)
- a palmitoyl-[acp] + 2 a reduced ferredoxin [iron-sulfur] cluster + dioxygen + 2 H+ → a palmitoleoyl-[acp] + 2 an oxidized ferredoxin [iron-sulfur] cluster + 2 H2O in the cytosol. RXN-8389, encoded by BSI__Clin_U_DA1__k141_119494_107.

oleate biosynthesis I (plants)
- a stearoyl-[acp] + 2 a reduced ferredoxin [iron-sulfur] cluster + dioxygen + 2 H+ → an oleoyl-[acp] + 2 an oxidized ferredoxin [iron-sulfur] cluster + 2 H2O in the cytosol. RXN-7903, encoded by BSI__Clin_U_DA1__k141_119494_107.

petroselinate biosynthesis
- a palmitoyl-[acp] + 2 a reduced ferredoxin [iron-sulfur] cluster + dioxygen + 2 H+ → a (4Z)-hexadec-4-enoyl-[acp] + 2 an oxidized ferredoxin [iron-sulfur] cluster + 2 H2O in the cytosol. RXN-8390, encoded by BSI__Clin_U_DA1__k141_119494_107.

glycine biosynthesis IV
- L-threonine ⇌ glycine + acetaldehyde in the cytosol. L-Threonine acetaldehyde-lyase, encoded by BSI__Clin_U_DA1__k141_17063_42.

pyrimidine ribonucleosides salvage I
- uridine + ATP → H+ + UMP + ADP in the cytosol. ATP:uridine 5'-phosphotransferase, encoded by BSI__Clin_U_DA1__k141_137024_237.

superpathway of pyrimidine ribonucleosides salvage
- ATP + CMP ⇌ ADP + CDP in the cytosol. ATP:CMP phosphotransferase, encoded by BSI__Clin_U_DA1__k141_156287_64.

pyrimidine deoxyribonucleotide phosphorylation
- ATP + dCMP → ADP + dCDP in the cytosol. ATP:CMP phosphotransferase, encoded by BSI__Clin_U_DA1__k141_156287_64.

incomplete reductive TCA cycle
- pyruvate + hydrogencarbonate + ATP → H+ + oxaloacetate + ADP + phosphate in the cytosol. Pyruvate:carbon-dioxide ligase (ADP-forming), encoded by (BSI__Clin_U_DA1__k141_137024_238) or (BSI__Clin_U_DA1__k141_92798_147).

menaquinol-10 biosynthesis
- all-trans-decaprenyl diphosphate + 1,4-dihydroxy-2-naphthoate + H+ → demethylmenaquinol-10 + diphosphate + CO2 in the cytosol. RXN-9358, encoded by BSI__Clin_U_DA1__k141_17063_75.

superpathway of menaquinol-9 biosynthesis
- all-trans-nonaprenyl diphosphate + 1,4-dihydroxy-2-naphthoate + H+ → demethylmenaquinol-9 + diphosphate + CO2 in the cytosol. RXN-9204, encoded by BSI__Clin_U_DA1__k141_17063_75.

propanoyl CoA degradation I
- ATP + propanoyl-CoA + hydrogencarbonate ⇌ H+ + (S)-methylmalonyl-CoA + phosphate + ADP in the cytosol. Propanoyl-CoA:carbon-dioxide ligase (ADP-forming), encoded by (BSI__Clin_U_DA1__k141_137024_240) or (BSI__Clin_U_DA1__k141_137024_239).

menaquinol-13 biosynthesis
- all-trans-tridecaprenyl diphosphate + 1,4-dihydroxy-2-naphthoate + H+ → demethylmenaquinol-13 + diphosphate + CO2 in the cytosol. RXN-9365, encoded by BSI__Clin_U_DA1__k141_17063_75.

demethylmenaquinol-4 biosynthesis
- geranylgeranyl diphosphate + 1,4-dihydroxy-2-naphthoate + H+ → demethylmenaquinol-4 + diphosphate + CO2 in the cytosol. RXN-19668, encoded by BSI__Clin_U_DA1__k141_17063_75.

heterolactic fermentation
- β-D-fructofuranose + ATP ⇌ H+ + β-D-fructofuranose 6-phosphate + ADP in the cytosol. ATP:D-fructose 6-phosphotransferase, encoded by BSI__Clin_U_DA1__k141_119494_110.

superpathway of N-acetylglucosamine, N-acetylmannosamine and N-acetylneuraminate degradation
- α-D-glucosamine 6-phosphate + H2O ⇌ β-D-fructofuranose 6-phosphate + ammonium in the cytosol. 2-amino-2-deoxy-D-glucose-6-phosphate aminohydrolase (ketol isomerizing), encoded by BSI__Clin_U_DA1__k141_137024_252.

menaquinol-12 biosynthesis
- all-trans-dodecaprenyl diphosphate + 1,4-dihydroxy-2-naphthoate + H+ → demethylmenaquinol-12 + diphosphate + CO2 in the cytosol. RXN-9360, encoded by BSI__Clin_U_DA1__k141_17063_75.

L-arginine degradation II (AST pathway)
- N2-succinylglutamate + H2O ⇌ L-glutamate + succinate in the cytosol. N-succinyl-L-glutamate amidohydrolase, encoded by BSI__Clin_U_DA1__k141_42784_102.

superpathway of menaquinol-6 biosynthesis I
- H+ + all-trans-hexaprenyl diphosphate + 1,4-dihydroxy-2-naphthoate → demethylmenaquinol-6 + diphosphate + CO2 in the cytosol. RXN-9217, encoded by BSI__Clin_U_DA1__k141_17063_75.

anhydromuropeptides recycling I
- N-acetyl-D-muramate 6-phosphate + H2O ⇌ N-acetyl-D-glucosamine 6-phosphate + (R)-lactate in the cytosol. MurNAc-6-P etherase, encoded by BSI__Clin_U_DA1__k141_137024_254.

menaquinol-7 biosynthesis
- H+ + all-trans-heptaprenyl diphosphate + 1,4-dihydroxy-2-naphthoate → demethylmenaquinol-7 + diphosphate + CO2 in the cytosol. RXN-9190, encoded by BSI__Clin_U_DA1__k141_17063_75.

muropeptide degradation
- L-alanyl-D-glutamate ⇌ L-alanyl-L-glutamate in the cytosol. L-alanyl-gamma-glutamate epimerase, encoded by BSI__Clin_U_DA1__k141_137024_286.

menaquinol-11 biosynthesis
- all-trans-undecaprenyl diphosphate + 1,4-dihydroxy-2-naphthoate + H+ → demethylmenaquinol-11 + diphosphate + CO2 in the cytosol. RXN-9359, encoded by BSI__Clin_U_DA1__k141_17063_75.

butanol and isobutanol biosynthesis (engineered)
- 3-ethylmalate + NAD+ → 2-oxovalerate + CO2 + NADH in the cytosol. RXN-14986, encoded by (BSI__Clin_U_DA1__k141_137024_547) or (BSI__Clin_U_DA1__k141_145764_5).

cyanate degradation
- hydrogencarbonate + H+ ⇌ CO2 + H2O in the cytosol. Carbonic acid hydro-lyase, encoded by BSI__Clin_U_DA1__k141_119494_124.

superpathway of methylglyoxal degradation
- (R)-S-lactoylglutathione ⇌ methylglyoxal + glutathione in the cytosol. (R)-S-Lactoylglutathione methylglyoxal-lyase (isomerizing), encoded by BSI__Clin_U_DA1__k141_17063_83.

pyruvate fermentation to butanoate
- pyruvate + CoA + 2 an oxidized ferredoxin [iron-sulfur] cluster ⇌ acetyl-CoA + CO2 + 2 a reduced ferredoxin [iron-sulfur] cluster + H+ in the cytosol. pyruvate oxidoreductase, encoded by BSI__Clin_U_DA1__k141_137024_302.

L-asparagine degradation I
- L-asparagine + H2O → L-aspartate + ammonium in the cytosol. L-Asparagine amidohydrolase, encoded by BSI__Clin_U_DA1__k141_42784_122.

L-tyrosine degradation I
- 4-fumaryl-acetoacetate + H2O → fumarate + acetoacetate + H+ in the cytosol. 4-Fumarylacetoacetate fumarylhydrola, encoded by BSI__Clin_U_DA1__k141_42784_148.
- dioxygen + homogentisate → H+ + 4-maleyl-acetoacetate in the cytosol. Homogentisate:oxygen 1,2-oxidoreductase (decyclizing), encoded by BSI__Clin_U_DA1__k141_42784_149.

vitamin E biosynthesis (tocopherols)
- 3-(4-hydroxyphenyl)pyruvate + dioxygen → CO2 + homogentisate in the cytosol. 4-Hydroxyphenylpyruvate:oxygen oxidoreductase, encoded by BSI__Clin_U_DA1__k141_42784_150.

L-phenylalanine degradation IV (mammalian, via side chain)
- 3-phenyl-2-oxopropanoate + dioxygen → (2-hydroxyphenyl)acetate + CO2 in the cytosol. 2-oxo-3-phenylpropanoate dioxygenase, encoded by BSI__Clin_U_DA1__k141_42784_150.

cyanophycin metabolism
- N-β-aspartyl-L-arginine + H2O → L-aspartate + L-arginine in the cytosol. RXN-21711, encoded by BSI__Clin_U_DA1__k141_42784_165.

trehalose biosynthesis I
- UDP-α-D-glucose + D-glucopyranose 6-phosphate → α,α-trehalose 6-phosphate + UDP + H+ in the cytosol. UDPglucose:D-glucose-6-phosphate 1-alpha-D-glucosyltransferase, encoded by BSI__Clin_U_DA1__k141_137024_353.

glycogen degradation II
- a debranched α-limit dextrin + H2O → D-glucopyranose in the cytosol. 1,4-alpha-D-glucan glucohydrolase, encoded by BSI__Clin_U_DA1__k141_137024_354.

L-isoleucine biosynthesis V
- ATP + 2-methylbutanoate + CoA → diphosphate + AMP + (2S)-2-methylbutanoyl-CoA in the cytosol. RXN-18448, encoded by BSI__Clin_U_DA1__k141_17063_123.

superpathway of acetate utilization and formation
- CoA + acetate + ATP ⇌ acetyl-CoA + diphosphate + AMP in the cytosol. Acetate:CoA ligase (AMP-forming), encoded by BSI__Clin_U_DA1__k141_17063_123.

colupulone and cohumulone biosynthesis
- ATP + isobutanoate + CoA → diphosphate + AMP + isobutanoyl-CoA in the cytosol. RXN-18447, encoded by BSI__Clin_U_DA1__k141_17063_123.

lupulone and humulone biosynthesis
- ATP + 3-methylbutanoate + CoA → diphosphate + AMP + 3-methylbutanoyl-CoA in the cytosol. RXN-18446, encoded by BSI__Clin_U_DA1__k141_17063_123.

colanic acid building blocks biosynthesis
- UDP-α-D-glucose + H2O + 2 NAD+ ⇌ UDP-α-D-glucuronate + 2 NADH + 3 H+ in the cytosol. UDPglucose:NAD+ oxidoreductase, encoded by (BSI__Clin_U_DA1__k141_17063_142) or (BSI__Clin_U_DA1__k141_42784_55).
- GDP-α-D-mannose ⇌ GDP-4-dehydro-α-D-rhamnose + H2O in the cytosol. GDPmannose 4,6-hydro-lyase, encoded by BSI__Clin_U_DA1__k141_17063_145.

UDP-alpha-D-galacturonate biosynthesis I (from UDP-D-glucuronate)
- UDP-α-D-glucuronate ⇌ UDP-α-D-galacturonate in the cytosol. UDPglucuronate 4-epimerase, encoded by BSI__Clin_U_DA1__k141_17063_143.

superpathway of L-threonine metabolism
- glycine + acetyl-CoA ⇌ L-2-amino-3-oxobutanoate + CoA in the cytosol. Succinyl-CoA:glycine C-succinyl-transferase(decarboxylating), encoded by (BSI__Clin_U_DA1__k141_119494_149) or (BSI__Clin_U_DA1__k141_60529_601) or (BSI__Clin_U_DA1__k141_17063_36) or (BSI__Clin_U_DA1__k141_60529_34).

D-Glutamine and D-glutamate metabolism
- L-glutamine ⇌ D-glutamine in the cytosol. amino-acid racemase, encoded by BSI__Clin_U_DA1__k141_137024_476.

heme a biosynthesis
- protoheme + (2E,6E)-farnesyl diphosphate + H2O → ferroheme o + diphosphate in the cytosol. heme o biosynthesis, encoded by BSI__Clin_U_DA1__k141_42784_193.

protein N-glycosylation (bacterial)
- tri-trans,hepta-cis-undecaprenyl phosphate + UDP-N,N'-diacetylbacillosamine ⇌ N,N'-diacetyl-α-D-bacillosaminyl-diphospho-tri-trans,hepta-cis-undecaprenol + UMP in the cytosol. UDP-N,N'-diacetylbacillosamine:undecaprenyl-phosphate N,N'-diacetylbacillosamine-1-phosphate transferase, encoded by BSI__Clin_U_DA1__k141_17063_163.

NADPH to cytochrome c oxidase via plastocyanin
- 4 a reduced plastocyanin [cytosol] + dioxygen [extracellular] + 8 H+ [extracellular] → 4 H+ [cytosol] + 4 an oxidized plastocyanin [cytosol] + 2 H2O [extracellular]. RXN1YI0-22, encoded by (BSI__Clin_U_DA1__k141_42784_181) or (BSI__Clin_U_DA1__k141_42784_180) or (BSI__Clin_U_DA1__k141_42784_195) or (BSI__Clin_U_DA1__k141_42784_194) or (BSI__Clin_U_DA1__k141_42784_91).

cis-zeatin biosynthesis
- prenyl diphosphate + an adenosine37 in tRNA → N6-(3-methylbut-2-en-1-yl)-adenosine37 in tRNA + diphosphate in the cytosol. IPP transferase, encoded by BSI__Clin_U_DA1__k141_137024_512.

vancomycin resistance I
- D-alanyl-D-alanine + H2O → 2 D-alanine in the cytosol. D-Ala-D-Ala dipeptidase, encoded by (BSI__Clin_U_DA1__k141_92798_83) or (BSI__Clin_U_DA1__k141_17063_193).

mycobactin biosynthesis
- an [MbtD non-ribosomal peptide synthase] + malonyl-CoA → CoA + a malonyl-[MbtD non-ribosomal peptide synthase] in the cytosol. RXN185E-16, encoded by BSI__Clin_U_DA1__k141_42784_219.

bryostatin biosynthesis
- malonyl-CoA + a holo [BryP acyl-carrier protein] → CoA + a malonyl-[BryP acyl-carrier protein] in the cytosol. RXN-20482, encoded by BSI__Clin_U_DA1__k141_42784_219.
- malonyl-CoA + a holo [BryU acyl-carrier protein] → CoA + a malonyl-[BryU acyl-carrier protein] in the cytosol. RXN-20481, encoded by BSI__Clin_U_DA1__k141_42784_219.

L-alanine degradation I
- L-alanine ⇌ D-alanine in the cytosol. L-Alanine racemase, encoded by (BSI__Clin_U_DA1__k141_145764_299) or (BSI__Clin_U_DA1__k141_119494_178).

pyrimidine deoxyribonucleosides salvage
- thymidine + ATP ⇌ H+ + dTMP + ADP in the cytosol. ATP:thymidine 5'-phosphotransferase, encoded by BSI__Clin_U_DA1__k141_119494_177.
- 2'-deoxyuridine + ATP ⇌ H+ + dUMP + ADP in the cytosol. ATP:deoxyuridine 5'-phosphotransferase, encoded by BSI__Clin_U_DA1__k141_119494_177.

pederin biosynthesis
- malonyl-CoA + a holo [PedD acyl-carrier protein] → CoA + a malonyl-[PedD acyl-carrier protein] in the cytosol. RXN-20490, encoded by BSI__Clin_U_DA1__k141_42784_219.
- malonyl-CoA + a holo [PedN acyl-carrier protein] → CoA + a malonyl[PedN acyl-carrier protein] in the cytosol. RXN-20498, encoded by BSI__Clin_U_DA1__k141_42784_219.

jadomycin biosynthesis
- ATP + acetyl-CoA + hydrogencarbonate → ADP + phosphate + malonyl-CoA + H+ in the cytosol. Acetyl-CoA:carbon-dioxide ligase (ADP-forming), encoded by (BSI__Clin_U_DA1__k141_67297_39) or (BSI__Clin_U_DA1__k141_119494_206) or (BSI__Clin_U_DA1__k141_137024_239) or (BSI__Clin_U_DA1__k141_146026_23).

superpathway of fatty acid biosynthesis initiation (E. coli)
- malonyl-CoA + a soluble [acyl-carrier protein] → CoA + a malonyl-[acp] in the cytosol. malonyl-ACP:[acyl-carrier-protein] transferase, encoded by BSI__Clin_U_DA1__k141_42784_219.
- acetyl-CoA + a malonyl-[acp] + H+ ⇌ an acetoacetyl-[acp] + CoA + CO2 in the cytosol. beta-ketoacyl-ACP synthase (2), encoded by (BSI__Clin_U_DA1__k141_92798_220) or (BSI__Clin_U_DA1__k141_194361_426) or (BSI__Clin_U_DA1__k141_194361_35) or (BSI__Clin_U_DA1__k141_119494_208) or (BSI__Clin_U_DA1__k141_194082_111) or (BSI__Clin_U_DA1__k141_194082_12).

L-threonine biosynthesis
- O-phospho-L-homoserine + H2O → phosphate + L-threonine in the cytosol. O-Phospho-L-homoserine phospho-lyase (adding water), encoded by BSI__Clin_U_DA1__k141_156287_22.

suberin monomers biosynthesis
- S-adenosyl-L-methionine + (E)-caffeoyl-CoA → H+ + feruloyl-CoA + S-adenosyl-L-homocysteine in the cytosol. S-Adenosyl-L-methionine:caffeoyl-CoA 3-O-methyltransferase, encoded by BSI__Clin_U_DA1__k141_33122_10.

avenanthramide biosynthesis
- S-adenosyl-L-methionine + avenanthramide C → avenanthramide B + S-adenosyl-L-homocysteine + H+ in the cytosol. RXN-21514, encoded by BSI__Clin_U_DA1__k141_33122_10.

superpathway of aromatic compound degradation via 3-oxoadipate
- L-kynurenine + H2O ⇌ H+ + L-alanine + anthranilate in the cytosol. L-Kynurenine hydrolase, encoded by BSI__Clin_U_DA1__k141_33122_12.

superpathway NAD/NADP-NADH/NADPH interconversion (yeast)
- an aldehyde + NADP+ + H2O → a carboxylate + NADPH + 2 H+ in the cytosol. NADP-acetaldehyde dehydrogenase, encoded by BSI__Clin_U_DA1__k141_114303_10.

L-carnitine degradation III
- L-malic semialdehyde + NADP+ + H2O ⇌ (S)-malate + NADPH + 2 H+ in the cytosol. RXN-6002, encoded by BSI__Clin_U_DA1__k141_114303_10.

pyruvate fermentation to acetate VIII
- acetaldehyde + NADP+ + H2O → acetate + NADPH + 2 H+ in the cytosol. Acetaldehyde:NADP+ oxidoreductase, encoded by BSI__Clin_U_DA1__k141_114303_10.

1,2-dichloroethane degradation
- chloroacetaldehyde + H2O + NAD+ ⇌ 2 H+ + 2-chloroacetate + NADH in the cytosol. Chloroacetaldehyde:NAD+ oxidoreductase, encoded by BSI__Clin_U_DA1__k141_114303_10.